# Glyoxylate and dicarboxylate metabolism - Cedecea neteri ND14a
KEGG pathway cen00630
Organism: Cedecea neteri ND14a (Prokaryotes > Bacteria > Enterobacteria > Cedecea)
The steps and any description are KEGG's general ones. This genome's genes are matched to them by orthology.
Class: Metabolism > Carbohydrate metabolism

Glyoxylate cycle (module M00012, complete in this genome):
(1) Acetyl-CoA + Oxaloacetate <=> Citrate. Citrate + CoA <=> Acetyl-CoA + H2O + Oxaloacetate (R00351, EC 2.3.3.1). Catalysed by citrate synthase: gltA (LH86_11095).
(2) Citrate <=> cis-Aconitate. Citrate <=> cis-Aconitate + H2O (R01325, EC 4.2.1.3). Catalysed by aconitate hydratase: LH86_16940; aconitate hydratase 2 / 2-methylisocitrate dehydratase: LH86_09135.
(3) cis-Aconitate <=> Isocitrate. Isocitrate <=> cis-Aconitate + H2O (R01900, EC 4.2.1.3). Catalysed by aconitate hydratase: LH86_16940; aconitate hydratase 2 / 2-methylisocitrate dehydratase: LH86_09135.
(4) Isocitrate => Glyoxylate. Isocitrate <=> Succinate + Glyoxylate (R00479, EC 4.1.3.1). Catalysed by isocitrate/methylisocitrate lyase: LH86_06470.
(5) Acetyl-CoA + Glyoxylate <=> (S)-Malate. (S)-Malate + CoA <=> Acetyl-CoA + H2O + Glyoxylate (R00472, EC 2.3.3.9). Catalysed by malate synthase: LH86_06465.
(6) (S)-Malate <=> Oxaloacetate. (S)-Malate + NAD+ <=> Oxaloacetate + NADH + H+ (R00342, EC 1.1.1.37). Catalysed by malate dehydrogenase: LH86_03030.

Further reactions:
2-Phosphoglycolate => Glycolate. 2-Phosphoglycolate + H2O <=> Glycolate + Orthophosphate (R01334, EC 3.1.3.18). Catalysed by phosphoglycolate phosphatase: LH86_03675.
Hydrogen peroxide => Oxygen. 2 Hydrogen peroxide <=> Oxygen + 2 H2O (R00009, EC 1.11.1.6). Catalysed by catalase: LH86_00935, LH86_20085.
Glycine => L-Serine. 5,10-Methylenetetrahydrofolate + Glycine + H2O <=> Tetrahydrofolate + L-Serine (R00945, EC 2.1.2.1). Catalysed by glycine hydroxymethyltransferase: LH86_21855.
Hydroxypyruvate => D-Glycerate. D-Glycerate + NAD+ <=> Hydroxypyruvate + NADH + H+ (R01388, EC 1.1.1.81). Catalysed by glyoxylate/hydroxypyruvate/2-ketogluconate reductase: LH86_04880; glyoxylate/hydroxypyruvate reductase: ghrA (LH86_12695).
Hydroxypyruvate => D-Glycerate. D-Glycerate + NADP+ <=> Hydroxypyruvate + NADPH + H+ (R01392, EC 1.1.1.79, 1.1.1.81). Catalysed by glyoxylate/hydroxypyruvate/2-ketogluconate reductase: LH86_04880; glyoxylate/hydroxypyruvate reductase: ghrA.
Glycine => Ammonia. Glycine + Tetrahydrofolate + NAD+ <=> 5,10-Methylenetetrahydrofolate + Ammonia + CO2 + NADH + H+ (R01221, EC 1.4.1.27). Catalysed by glycine cleavage system P protein (glycine dehydrogenase): LH86_01690; dihydrolipoyl dehydrogenase: LH86_09125; glycine cleavage system T protein (aminomethyltransferase): gcvT (LH86_01700); glycine cleavage system H protein: LH86_01695.
Oxalate => Formate. Oxalate <=> Formate + CO2 (R00522, EC 4.1.1.2). Catalysed by oxalate decarboxylase: LH86_20850.
Formate <=> CO2. Formate + NAD+ <=> H+ + CO2 + NADH (R00519, EC 1.17.1.9). Catalysed by formate dehydrogenase major subunit: LH86_04360, LH86_04365; formate dehydrogenase iron-sulfur subunit: LH86_04370; formate dehydrogenase subunit gamma: LH86_04375.
Glycolate <=> Glyoxylate. Glycolate + NADP+ <=> Glyoxylate + NADPH + H+ (R00465, EC 1.1.1.79). Catalysed by glyoxylate/hydroxypyruvate/2-ketogluconate reductase: LH86_04880; glyoxylate/hydroxypyruvate reductase: ghrA.
L-Glutamate => L-Glutamine. ATP + L-Glutamate + Ammonia <=> ADP + Orthophosphate + L-Glutamine (R00253, EC 6.3.1.2). Catalysed by glutamine synthetase: glnA (LH86_05365).
D-Glycerate => 2-Phospho-D-glycerate. D-Glycerate + ATP <=> 2-Phospho-D-glycerate + ADP (R08572, EC 2.7.1.165). Catalysed by glycerate 2-kinase: LH86_02945.
Acetate => Acetyl-CoA. ATP + Acetate + CoA <=> AMP + Diphosphate + Acetyl-CoA (R00235, EC 6.2.1.1). Catalysed by acetyl-CoA synthetase: LH86_06830.
4-Hydroxy-2-oxoglutarate <=> Pyruvate + Glyoxylate (R00470, EC 4.1.3.42). Catalysed by 2-dehydro-3-deoxyphosphogluconate aldolase / (4S)-4-hydroxy-2-oxoglutarate aldolase: LH86_18010.
N-Formylderivatives => Formate. N-Formyl-L-glutamate + H2O <=> Formate + L-Glutamate (R00525, EC 3.5.1.68). Catalysed by N-formylglutamate deformylase: LH86_17555.
N-Formylderivatives => Formate. 10-Formyltetrahydrofolate + H2O <=> Formate + Tetrahydrofolate (R00944, EC 3.5.1.10). Catalysed by formyltetrahydrofolate deformylase: LH86_17250.

Compounds on the reference map, across all species:
Oxygen; CO2; Ammonia; Pyruvate; Acetyl-CoA; L-Glutamate; 2-Oxoglutarate; Hydrogen peroxide; Acetate; Oxaloacetate; Glycine; Succinate; Glyoxylate; L-Aspartate; Formate; L-Glutamine; L-Serine; Succinyl-CoA; Propanoyl-CoA; Glycerone phosphate; Butanoyl-CoA; (S)-Malate; Citrate; Glycolate; Hydroxypyruvate; 3-Phospho-D-glycerate; Oxalate; D-Glycerate; Glycolaldehyde; Isocitrate; Oxalyl-CoA; Acetoacetyl-CoA; cis-Aconitate; meso-Tartaric acid; 2-Phospho-D-glycerate; (S)-Methylmalonyl-CoA; Formyl-CoA; Crotonoyl-CoA; Pentanoyl-CoA; (R,R)-Tartaric acid; Dihydroxyfumarate; 2-Phosphoglycolate; 4-Hydroxy-2-oxoglutarate; 2-Hydroxy-3-oxopropanoate; D-Ribulose 1,5-bisphosphate; (R)-Methylmalonyl-CoA; Ethylene glycol; Mesaconate; 3-Ethylmalate; 3-Oxalomalate; 3-Propylmalate; Formyl phosphate; 2-Hydroxy-3-oxoadipate; 2-Hydroxy-3-oxosuccinate; trans-2,3-Epoxysuccinate; (R)-3-Hydroxybutanoyl-CoA; L-threo-3-Methylaspartate; L-Malyl-CoA; Iminoaspartate; L-erythro-3-Methylmalyl-CoA; 2-Methylfumaryl-CoA; N-Formylderivatives; (2S)-Ethylmalonyl-CoA; (2S)-Methylsuccinyl-CoA; D-erythro-3-Hydroxyaspartate; (2R)-Ethylmalonyl-CoA; D-Ribulose 1-phosphate

Modules complete in this genome:
Glyoxylate cycle (M00012)
Glycine cleavage system (M00621)

Related pathways:
Glycolysis / Gluconeogenesis; Citrate cycle (TCA cycle); Pentose phosphate pathway; Ascorbate and aldarate metabolism; Fatty acid degradation; Purine metabolism; Alanine, aspartate and glutamate metabolism; Glycine, serine and threonine metabolism; Cysteine and methionine metabolism; Pyruvate metabolism; Carbon fixation by Calvin cycle; Vitamin B6 metabolism; Nitrogen metabolism
